Biotin metabolism in Corynebacterium ureicelerivorans
Subsystem of Corynebacterium_ureicelerivorans (opencobra/cobratoolbox), a genome-scale metabolic model of Corynebacterium ureicelerivorans. It holds 5 reactions and 9 genes.

reaction | equation | compartment | EC | gene rule | PMID
AOXSr: 8-amino-7-oxononanoate synthase | H+ + L-alanine + Pimeloyl-CoA <=> CoA + CO2 + 8-Amino-7-oxononanoate | cytosol | 2.3.1.47 | g.244935.CDS.1066 | -
AMAOTr: adenosylmethionine-8-amino-7-oxononanoate transaminase | S-Adenosyl-L-methionine + 8-Amino-7-oxononanoate <=> S-Adenosyl-4-methylthio-2-oxobutanoate + 7,8-Diaminononanoate | cytosol | 2.6.1.62 | g.244935.CDS.955 | -
DBTS: dethiobiotin synthase | ATP + CO2 + 7,8-Diaminononanoate => 3 H+ + ADP + phosphate + Dethiobiotin | cytosol | 6.3.3.3 | g.244935.CDS.864 | -
BTS4: Biotin synthase | S-Adenosyl-L-methionine + Dethiobiotin + Sulfur => H+ + Biotin + 5-Deoxyadenosine + L-methionine | cytosol | 2.8.1.6 | g.244935.CDS.522 | -
BTNCLi: biotin-carboxyl-carrier-protein:carbon-dioxide ligase (ADP-forming) | ATP + Holocarboxylase (biotin covalent bound to Lys residue of apoC) + Bicarbonate => H+ + ADP + phosphate + Carboxybiotin-carboxyl-carrier protein | cytosol | - | (g.244935.CDS.421 or g.244935.CDS.437 or g.244935.CDS.84 or g.244935.CDS.138) and unknown genes and (g.244935.CDS.84 or g.244935.CDS.437 or g.244935.CDS.235) | -